A KEGG organism pathway
Organism: Marinobacter sp. NP-4(2019) (Prokaryotes > Bacteria > other Gammaproteobacteria > Marinobacter)
The steps and any description are KEGG's general ones. This genome's genes are matched to them by orthology.

## Reactions
  Acarbose => Acarbose 7IV-phosphate. ATP + Acarbose <=> ADP + Acarbose 7IV-phosphate (R11184, EC 2.7.1.187). Catalysed by acarbose 7IV-phosphotransferase: EHN06_15445.
  D-Glucose 1-phosphate => dTDP-glucose. dTTP + D-Glucose 1-phosphate <=> Diphosphate + dTDP-glucose (R02328, EC 2.7.7.24). Catalysed by glucose-1-phosphate thymidylyltransferase: rfbA (EHN06_13845).
  dTDP-glucose => dTDP-4-oxo-6-deoxy-D-glucose. dTDP-glucose <=> dTDP-4-oxo-6-deoxy-D-glucose + H2O (R06513, EC 4.2.1.46). Catalysed by dTDP-glucose 4,6-dehydratase: rfbB (EHN06_13855).

This pathway is Acarbose and validamycin biosynthesis - Marinobacter sp. NP-4(2019).
KEGG pathway manp00525
Class: Metabolism > Biosynthesis of other secondary metabolites
